One subsystem of input (galaxyproject/tools-iuc), a genome-scale metabolic model of an organism or community that the file does not name: 7 reactions and 5 genes.
The model file names no subsystems; reactions are grouped by the subsystem or pathway that their identifiers have in BiGG, VMH, KEGG or MetaCyc, so a group may be only a fragment of its pathway.

1. fumarate reductase, EC 1.3.5.1
   Fumarate + Menaquinol 8 → Succinate + Menaquinone 8  (cytosol)
   Genes: (sp_P00363_FRDA_ECOLI or sp_P0AC41_SDHA_ECOLI or sp_P0AC47_FRDB_ECOLI) and sp_P0A8Q0_FRDC_ECOLI and sp_P0A8Q3_FRDD_ECOLI

2. fumarate reductase complex (i.e. FRD, involved in anaerobic respiration, repressed in aerobic respiration), EC 1.3.5.1
   Succinate + Ubiquinone-8 → Fumarate + Ubiquinol-8  (cytosol)
   Genes: (sp_P00363_FRDA_ECOLI or sp_P0AC41_SDHA_ECOLI or sp_P0AC47_FRDB_ECOLI) and sp_P0A8Q0_FRDC_ECOLI and sp_P0A8Q3_FRDD_ECOLI

3. fumarate reductase, EC 1.3.5.1
   Fumarate + 2-Demethylmenaquinol 8 → Succinate + 2-Demethylmenaquinone 8  (cytosol)
   Genes: (sp_P00363_FRDA_ECOLI or sp_P0AC41_SDHA_ECOLI or sp_P0AC47_FRDB_ECOLI) and sp_P0A8Q0_FRDC_ECOLI and sp_P0A8Q3_FRDD_ECOLI

4. Succinic dehydrogenase, EC 1.3.5.1
   Succinate + Ubiquinone-6 → Fumarate + Ubiquinol-6  (cytosol)
   Genes: (sp_P00363_FRDA_ECOLI or sp_P0AC41_SDHA_ECOLI or sp_P0AC47_FRDB_ECOLI) and sp_P0A8Q0_FRDC_ECOLI and sp_P0A8Q3_FRDD_ECOLI

5. fumarate reductase, EC 1.3.5.1
   Fumarate + Menaquinol6 → Succinate + Menaquinone6  (cytosol)
   Genes: (sp_P00363_FRDA_ECOLI or sp_P0AC41_SDHA_ECOLI or sp_P0AC47_FRDB_ECOLI) and sp_P0A8Q0_FRDC_ECOLI and sp_P0A8Q3_FRDD_ECOLI

6. succinate dehydrogenase (menaquinol 7:0 proton), EC 1.3.5.1
   Fumarate [cytosol] + mql7 [extracellular space] ⇌ Succinate [cytosol] + Menaquinone 7 [extracellular space]
   Genes: (sp_P00363_FRDA_ECOLI or sp_P0AC41_SDHA_ECOLI or sp_P0AC47_FRDB_ECOLI) and sp_P0A8Q0_FRDC_ECOLI and sp_P0A8Q3_FRDD_ECOLI

7. succinate dehydrogenase (methylmenaquinol 7: 0proton), EC 1.3.5.1
   Fumarate [cytosol] + methymenaquinol 7 [extracellular space] → Succinate [cytosol] + methylmenaquinone 7 [extracellular space]
   Genes: (sp_P00363_FRDA_ECOLI or sp_P0AC41_SDHA_ECOLI or sp_P0AC47_FRDB_ECOLI) and sp_P0A8Q0_FRDC_ECOLI and sp_P0A8Q3_FRDD_ECOLI

Subsystem: pyruvate fermentation to propanoate I